Folate Metabolism in an organism or community that the file does not name
Subsystem of SRR9219885.asm1 (Gibbons-Lab/2021_microbiome_course_data), a genome-scale metabolic model of an organism or community that the file does not name. It holds 17 reactions and 21 genes.
The model file names no subsystems; reactions are grouped by the subsystem or pathway that their identifiers have in BiGG, VMH, KEGG or MetaCyc, so a group may be only a fragment of its pathway.

- 2-Amino-4-hydroxy-6-(erythro-1,2,3-trihydroxypropyl)dihydropteridine triphosphate + 3 H2O -> Dihydroneopterin + 2 H+ + 3 Phosphate in the cytosol. Alkaline phosphatase  Dihydroneopterin (EC 3.1.3.1), encoded by k141_217_12 or k141_239_35. KEGG R04620; MetaNetX MNXR139295.
- Folate + NADPH + H+ -> 7,8-Dihydrofolate + NADP+ in the cytosol. Folate reductase (EC 1.5.1.3), encoded by k141_286_63. Rhea 31103, 31104; KEGG R02236; MetaNetX MNXR97400.
- Glycolaldehyde + H2O + NAD+ -> Glycolate + 2 H+ + NADH in the cytosol. Glycolaldehyde dehydrogenase (EC 1.2.1.21), encoded by k141_120_12 or k141_162_33 or k141_162_9 or k141_234_13 or k141_258_51. Rhea 20001, 20002; KEGG R01333; MetaNetX MNXR100060.
- 2 Amino 4 hydroxy 6 hydroxymethyl 7 8 dihydropteridine + ATP -> 2 Amino 4 hydroxy 6 hydroxymethyl 7 8 dihydropteridine diphosphate + AMP + H+ in the cytosol. 2-amino-4-hydroxy-6-hydroxymethyldihydropteridine diphosphokinase, encoded by k141_34_9 or k141_97_46. MetaNetX MNXR138523.
- 2 Amino 4 hydroxy 6 hydroxymethyl 7 8 dihydropteridine diphosphate + 4-Aminobenzoate -> Dihydropteroate + Diphosphate in the cytosol. Dihydropteroate synthase (EC 2.5.1.15), encoded by k141_97_46. MetaNetX MNXR143108.
- 5-Formyltetrahydrofolate + H+ -> H2O + 5,10-Methenyltetrahydrofolate in the cytosol. Aminomethyltransferase (EC 2.1.2.10), encoded by k141_144_15 or k141_144_21. Rhea 34767, 34768; KEGG R02300; MetaNetX MNXR99614.
- H2O + 5,10-Methenyltetrahydrofolate <-> 10-Formyltetrahydrofolate + H+ in the cytosol. Methenyltetrahydrofolate cyclohydrolase (EC 1.5.1.15, 3.5.4.9), encoded by k141_143_4. Rhea 23700, 23701; KEGG R01655; MetaNetX MNXR101748.
- 10-Formyltetrahydrofolate + H2O -> Formate + H+ + 5,6,7,8-Tetrahydrofolate in the cytosol. Formyltetrahydrofolate deformylase (EC 3.5.1.10), encoded by k141_49_7. Rhea 19833, 19834; KEGG R00944; MetaNetX MNXR99669.
- ATP + Formate + 5,6,7,8-Tetrahydrofolate -> 10-Formyltetrahydrofolate + ADP + Phosphate in the cytosol. Formate-tetrahydrofolate ligase (EC 6.3.4.3), encoded by k141_143_4. Rhea 20221, 20222; KEGG R00943; MetaNetX MNXR99672.
- Glycine + NAD+ + 5,6,7,8-Tetrahydrofolate -> CO2 + 5,10-Methylenetetrahydrofolate + NADH + Ammonium in the cytosol. Glycine Cleavage System (EC 1.4.4.2, 1.8.1.4, 2.1.2.10), encoded by k141_144_22 or (k141_144_21 and k141_144_22 and k141_144_23 and k141_244_21). Rhea 27758, 27759; KEGG R01221; MetaNetX MNXR100330.
- 5,10-Methylenetetrahydrofolate + NADP+ <-> 5,10-Methenyltetrahydrofolate + NADPH in the cytosol. Methylenetetrahydrofolate dehydrogenase (NADP) (EC 1.5.1.5), encoded by k141_143_4. Rhea 22812, 22813; KEGG R01220; MetaNetX MNXR101749.
- H2O + 5,10-Methenyltetrahydrofolate -> 10-Formyltetrahydrofolate + H+ in the cytosol. Methenyltetrahydrofolate cyclohydrolase (EC 1.5.1.15, 3.5.4.9), encoded by k141_143_4. Rhea 23700, 23701; KEGG R01655; MetaNetX MNXR101748.
- H2O + 5,10-Methenyltetrahydrofolate -> 5-Formyltetrahydrofolate + H+ in the cytosol. Tetrahydrofolate aminomethyltransferase (EC 2.1.2.10), encoded by k141_272_32. Rhea 34767, 34768; KEGG R02300; MetaNetX MNXR99614.
- 5-Formyltetrahydrofolate + ATP -> ADP + 5,10-Methenyltetrahydrofolate + Phosphate in the cytosol. 5 formethyltetrahydrofolate cyclo ligase (EC 6.3.3.2), encoded by k141_144_15. Rhea 10488, 10489; KEGG R02301; MetaNetX MNXR99668.
- 5,10-Methylenetetrahydrofolate + NAD+ -> 5,10-Methenyltetrahydrofolate + NADH in the cytosol. Methylenetetrahydrofolate dehydrogenase  NAD (EC 1.5.1.15), encoded by k141_143_4 or k141_28_1. Rhea 22892, 22893; KEGG R01218; MetaNetX MNXR101750.
- 2 H+ + 5,10-Methylenetetrahydrofolate + NADH -> 5-Methyltetrahydrofolate + NAD+ in the cytosol. 5,10-methylenetetrahydrofolate reductase (NADH) (EC 1.5.1.20), encoded by k141_2_47. Rhea 19821, 19822; KEGG R07168; MetaNetX MNXR101751.
- 2 H+ + 5,10-Methylenetetrahydrofolate + NADPH -> 5-Methyltetrahydrofolate + NADP+ in the cytosol. 5 10 methylenetetrahydrofolatereductase  NADPH (EC 1.5.1.20), encoded by k141_28_10 or k141_2_47. Rhea 19817, 19818; KEGG R01224; MetaNetX MNXR101752.

Genes: k141_217_12, k141_239_35, k141_97_46, k141_286_63, k141_144_15, k141_144_21, k141_49_7, k141_143_4, k141_120_12, k141_162_33, k141_162_9, k141_234_13, k141_258_51, k141_144_22, k141_144_23, k141_244_21, k141_34_9, k141_28_1, k141_2_47, k141_28_10, k141_272_32